Lachnospiraceae_species_MODEL (pavan-kumar-s/community_modelling): Thiamine metabolism
Organism: an organism or community that the file does not name
9 reactions and 9 genes.
The model file names no subsystems; reactions are grouped by the subsystem or pathway that their identifiers have in BiGG, VMH, KEGG or MetaCyc, so a group may be only a fragment of its pathway.

1. ATP:thiamine diphosphotransferase, EC 2.7.6.2
   ATP + Thiamin -> AMP + TPP + H+  (cytosol)
   Genes: Lachnospiraceae_species.CDS.207

2. Thiamin hydrolase, EC 3.5.99.2
   H2O + Thiamin -> H+ + Toxopyrimidine + 4-Methyl-5--2-hydroxyethyl-thiazole  (cytosol)
   Genes: Lachnospiraceae_species.CDS.1300

3. ATP:4-amino-5-hydroxymethyl-2-methylpyrimidine 5-phosphotransferase, EC 2.7.1.49
   ATP + Toxopyrimidine -> ADP + H+ + 4-Amino-5-phosphomethyl-2-methylpyrimidine  (cytosol)
   Genes: Lachnospiraceae_species.CDS.1127

4. ATP:4-amino-2-methyl-5-phosphomethylpyrimidine phosphotransferase, EC 2.7.4.7
   ATP + H+ + 4-Amino-5-phosphomethyl-2-methylpyrimidine -> ADP + 4-Amino-2-methyl-5-diphosphomethylpyrimidine  (cytosol)
   Genes: Lachnospiraceae_species.CDS.1127

5. 2-methyl-4-amino-5-hydroxymethylpyrimidine-diphosphate:4-methyl-5-(2-phosphoethyl)-thiazole 2-methyl-4-aminopyridine-5-methenyltransferase, EC 2.5.1.3
   4-Methyl-5--2-phosphoethyl-thiazole + 4-Amino-2-methyl-5-diphosphomethylpyrimidine -> PPi + Thiamine phosphate  (cytosol)
   Genes: Lachnospiraceae_species.CDS.1880 and Lachnospiraceae_species.CDS.1125

6. thiamine-phosphate diphosphorylase, EC 2.5.1.3
   2 H+ + 4-Amino-2-methyl-5-diphosphomethylpyrimidine + 2-(2-Carboxy-4-methylthiazol-5-yl)ethyl phosphate -> CO2 + PPi + Thiamine phosphate  (cytosol)
   Genes: Lachnospiraceae_species.CDS.1880 and Lachnospiraceae_species.CDS.1125

7. thiC (gene name), EC 4.1.99.17
   S-Adenosyl-L-methionine + AIR <-> Formate + L-Methionine + H+ + CO + 4-Amino-5-phosphomethyl-2-methylpyrimidine + 5'-Deoxyadenosine  (cytosol)
   Genes: Lachnospiraceae_species.CDS.925

8. ATP:4-methyl-5-(2-hydroxyethyl)-thiazole 2-phosphotransferase, EC 2.7.1.50
   ATP + 4-Methyl-5--2-hydroxyethyl-thiazole -> ADP + H+ + 4-Methyl-5--2-phosphoethyl-thiazole  (cytosol)
   Genes: Lachnospiraceae_species.CDS.1126 and Lachnospiraceae_species.CDS.1879

9. 1-Deoxy-D-xylulose-5-phosphate pyruvate-lyase (carboxylating), EC 2.2.1.7
   Pyruvate + H+ + Glyceraldehyde3-phosphate -> CO2 + 1-deoxy-D-xylulose5-phosphate  (cytosol)
   Genes: Lachnospiraceae_species.CDS.2397

Genes: Lachnospiraceae_species.CDS.1880, Lachnospiraceae_species.CDS.1125, Lachnospiraceae_species.CDS.1127, Lachnospiraceae_species.CDS.207, Lachnospiraceae_species.CDS.1300, Lachnospiraceae_species.CDS.2397, Lachnospiraceae_species.CDS.1126, Lachnospiraceae_species.CDS.1879, Lachnospiraceae_species.CDS.925